Thiamine metabolism in Pseudomonas aeruginosa PAO1
Subsystem of genome-scale metabolic model for Pseudomonas aeruginosa PAO1 (medeirosfilho1/Integration-paeruginosa), a genome-scale metabolic model of Pseudomonas aeruginosa PAO1. It holds 9 reactions and 5 genes.

1. Aminoacetic acid:oxygen oxidoreductase (deaminating) (rxn00269), EC 1.4.3.19, 1.4.3.2, 1.4.3.3
   H2O + O2 + Glycine → NH3 + H2O2 + Glyoxalate  (cytosol)
   Genes: PA4548
   Note: PROTEIN_ASSOCIATION: PA4548
PROTEIN_CLASS: 1.4.3.19
SOURCE: iMO1056|Opt208964
DGR: -21.56
DGR_ERROR: 1.05
KEGG: R00366
METACYC: L-AMINO-ACID-OXIDASE-RXN.c.chlamyexp.GLY_GLYOX
BIGG: GLYO1
IMO1056: GLYO1
KEGG_PATHWAY: Glycine, serine and threonine metabolism
METACYC_PATHWAY: null
MODELSEED_PATHWAY: null
REFERENCES: null

2. ATP:thiamine phosphotransferase (rxn01538), EC 2.7.1.89
   ATP + Thiamin → ADP + Thiamine phosphate  (cytosol)
   Note: PROTEIN_ASSOCIATION: null
PROTEIN_CLASS: 2.7.1.89
SOURCE: iMO1056
DGR: -14.03
DGR_ERROR: 0.24
KEGG: R02134
METACYC: THIKIN-RXN.c
BIGG: TMK|TMKr
IMO1056: TMKr
KEGG_PATHWAY: Thiamine metabolism
METACYC_PATHWAY: Biosynthesis|Cofactor-Biosynthesis|PWY-6896|Thiamin-Salvage|Thiamine-Biosynthesis|Vitamin-Biosynthesis
MODELSEED_PATHWAY: Scenario:Thiamin biosynthesis/AIR to HydroxymethylpyrimidinePP;Scenario:Thiamin biosynthesis/HydroxymethylpyrimidinePP to ThiaminPP
REFERENCES: null

3. 2-Methyl-4-amino-5-hydroxymethylpyrimidine-diphosphate:4-methyl-5- (rxn02305), EC 2.5.1.3
   PPi + Thiamine phosphate ⇌ H+ + 4-Methyl-5--2-phosphoethyl-thiazole + 4-Amino-2-methyl-5-diphosphomethylpyrimidine  (cytosol)
   Genes: thiE
   Note: PROTEIN_ASSOCIATION: ThiE
PROTEIN_CLASS: 2.5.1.3
SOURCE: iMO1056|Opt208964
DGR: -9.6
DGR_ERROR: 1.03
KEGG: R03223
METACYC: THI-P-SYN-RXN.c
BIGG: THI6_2|TMPPP
IMO1056: TMPPP
KEGG_PATHWAY: Thiamine metabolism
METACYC_PATHWAY: Biosynthesis|Cofactor-Biosynthesis|PWY-6897|PWY-6908|THISYNARA-PWY|Thiamin-Salvage|Thiamine-Biosynthesis|Vitamin-Biosynthesis
MODELSEED_PATHWAY: Scenario:Thiamin biosynthesis/AIR to HydroxymethylpyrimidinePP;Scenario:Thiamin biosynthesis/HydroxymethylpyrimidinePP to ThiaminPP
REFERENCES: null

4. 1-Deoxy-D-xylulose-5-phosphate pyruvate-lyase (carboxylating) (rxn03909), EC 2.2.1.7
   Pyruvate + H+ + Glyceraldehyde3-phosphate → CO2 + 1-deoxy-D-xylulose5-phosphate  (cytosol)
   Genes: dxs
   Note: PROTEIN_ASSOCIATION: Dxs
PROTEIN_CLASS: 2.2.1.7
SOURCE: Opt208964
DGR: -8.11
DGR_ERROR: 0.6
KEGG: R05636
METACYC: DXS-RXN.c
BIGG: DXPS
IMO1056: DXPS
KEGG_PATHWAY: Terpenoid backbone biosynthesis
METACYC_PATHWAY: Biosynthesis|Cofactor-Biosynthesis|DITERPENOID-SYN|GGPP-Biosynthesis|NONMEVIPP-PWY|Other-biosynthesis|PWY-5121|PWY-6270|PWY-6891|PWY-6892|PWY-6895|PWY0-845|PYRIDOXSYN-PWY|Polyprenyl-Biosynthesis|SECONDARY-METABOLITE-BIOSYNTHESIS|THISYN-PWY|Terpenoid-Biosynthesis|Thiamine-Biosynthesis|Vitamin-B6-Biosynthesis|Vitamin-Biosynthesis
MODELSEED_PATHWAY: Scenario:Pyridoxin (Vitamin B6) Biosynt

5. glycine oxidase (rxn07295), EC 1.4.3.19
   Glycine → 3 H+ + Iminoglycine  (cytosol)
   Genes: PA4548
   Note: PROTEIN_ASSOCIATION: PA4548
PROTEIN_CLASS: 1.4.3.19
SOURCE: Opt208964
DGR: -35.88
DGR_ERROR: 1.66
KEGG: R07463
METACYC: null
BIGG: null
IMO1056: null
KEGG_PATHWAY: Thiamine metabolism
METACYC_PATHWAY: null
MODELSEED_PATHWAY: Scenario:Thiamin biosynthesis/AIR to HydroxymethylpyrimidinePP;Scenario:Thiamin biosynthesis/HydroxymethylpyrimidinePP to ThiaminPP
REFERENCES: null

6. 4-amino-5-hydroxymethyl-2-methylpyrimidine synthetase (rxn09997)
   H2O + AIR ⇌ 0.5 O2 + Phosphate + 2 H+ + Glycolaldehyde + Toxopyrimidine  (cytosol)
   Genes: thiC
   Note: PROTEIN_ASSOCIATION: ThiC
PROTEIN_CLASS: 4.1.99.17
SOURCE: iMO1056|Opt208964
DGR: 13.2329
DGR_ERROR: 2.36123
KEGG: null
METACYC: null
BIGG: null
IMO1056: AHMMPS
KEGG_PATHWAY: null
METACYC_PATHWAY: null
MODELSEED_PATHWAY: null
REFERENCES: null

7. ATP:4-amino-5-hydroxymethyl-2-methylpyrimidine 5-phosphotransferase (rxn02484), EC 2.7.1.49
   ATP + Toxopyrimidine → ADP + 4-Amino-5-phosphomethyl-2-methylpyrimidine  (cytosol)
   Genes: thiD
   Note: PROTEIN_ASSOCIATION: ThiD
PROTEIN_CLASS: 2.7.1.49
SOURCE: iMO1056|Opt208964
DGR: -14.03
DGR_ERROR: 0.24
KEGG: R03471
METACYC: OHMETPYRKIN-RXN.c
BIGG: HMPK1|THI20_1|THI21|THI22
IMO1056: HMPK1
KEGG_PATHWAY: Thiamine metabolism
METACYC_PATHWAY: Biosynthesis|Cofactor-Biosynthesis|PWY-6897|PWY-6910|Thiamin-Salvage|Thiamine-Biosynthesis|Vitamin-Biosynthesis
MODELSEED_PATHWAY: Scenario:Thiamin biosynthesis/AIR to HydroxymethylpyrimidinePP;Scenario:Thiamin biosynthesis/HydroxymethylpyrimidinePP to ThiaminPP
REFERENCES: null

8. ATP:4-amino-2-methyl-5-phosphomethylpyrimidine phosphotransferase (rxn03108), EC 2.7.4.7
   ATP + 4-Amino-5-phosphomethyl-2-methylpyrimidine → ADP + 4-Amino-2-methyl-5-diphosphomethylpyrimidine  (cytosol)
   Genes: thiD
   Note: PROTEIN_ASSOCIATION: ThiD
PROTEIN_CLASS: 2.7.1.49
SOURCE: iMO1056|Opt208964
DGR: 9.53
DGR_ERROR: 2
KEGG: R04509
METACYC: PYRIMSYN3-RXN.c
BIGG: PMPK|THI20_2
IMO1056: PMPK
KEGG_PATHWAY: Thiamine metabolism
METACYC_PATHWAY: Biosynthesis|Cofactor-Biosynthesis|PWY-6890|PWY-6895|PWY-6897|PWY-6910|THISYN-PWY|THISYNARA-PWY|Thiamin-Salvage|Thiamine-Biosynthesis|Vitamin-Biosynthesis
MODELSEED_PATHWAY: Scenario:Thiamin biosynthesis/AIR to HydroxymethylpyrimidinePP;Scenario:Thiamin biosynthesis/HydroxymethylpyrimidinePP to ThiaminPP
REFERENCES: null

9. L-Lysine:oxygen oxidoreductase(deaminating) (rxn00310), EC 1.4.3.14
   H2O + O2 + L-Lysine → NH3 + H2O2 + 2-Oxo-6-aminocaproate  (cytosol)
   Genes: PA4548
   Note: PROTEIN_ASSOCIATION: PA4548
PROTEIN_CLASS: 1.4.3.19
SOURCE: Curation
DGR: -23.02
DGR_ERROR: 1.06
KEGG: R00447
METACYC: L-LYSINE-OXIDASE-RXN.c
BIGG: null
IMO1056: null
KEGG_PATHWAY: Lysine degradation|Tropane, piperidine and pyridine alkaloid biosynthesis
METACYC_PATHWAY: Amino-Acid-Degradation|Degradation|LYSINE-DEG|PWY-5311|PWY-5327
MODELSEED_PATHWAY: null
REFERENCES: null